GDP-glucose biosynthesis in an organism or community that the file does not name
Subsystem of MAG9 (Sahak212/metabolic_models), a genome-scale metabolic model of an organism or community that the file does not name. It holds 5 reactions and 2 genes.

reaction | equation | compartment | EC | gene rule | PMID
alpha-D-Glucose 1-phosphate 1,6-phosphomutase | Glucose-1-phosphate ⇌ D-glucose-6-phosphate | cytosol | 5.4.2.2, 2.7.5.1 | contig_64_pilon_pilon_408192_409526 | -
D-Ribose 1,5-phosphomutase | Ribose 1-phosphate ⇌ ribose-5-phosphate | cytosol | 5.4.2.7, 2.7.5.6 | contig_201_pilon_pilon_936444_935341 or contig_64_pilon_pilon_408192_409526 | -
alpha-D-Hexose 1-phosphate 1,6-phosphomutase | alpha-D-Hexose 1-phosphate ⇌ alpha-D-Hexose 6-phosphate | cytosol | 5.4.2.2, 2.7.5.1 | contig_64_pilon_pilon_408192_409526 | -
alpha-D-glucose 1,6-phosphomutase | Glucose-1-phosphate ⇌ beta-D-Glucose 6-phosphate | cytosol | 5.4.2.2, 2.7.5.1 | contig_64_pilon_pilon_408192_409526 | -
D-Ribose 1,5-phosphomutase | Ribose 1-phosphate ⇌ alpha-D-Ribose 5-phosphate | cytosol | 5.4.2.7, 2.7.5.6 | contig_201_pilon_pilon_936444_935341 or contig_64_pilon_pilon_408192_409526 | -